Secondary transporters in an organism or community that the file does not name
Subsystem of SRR9275181.asm1 (Gibbons-Lab/2021_microbiome_course_data), a genome-scale metabolic model of an organism or community that the file does not name. It holds 6 reactions and 6 genes.
The model file names no subsystems; reactions are grouped by the subsystem or pathway that their identifiers have in BiGG, VMH, KEGG or MetaCyc, so a group may be only a fragment of its pathway.

- 4-aminobenzoate-glutamate [extracellular space] + H+ [extracellular space] -> 4-aminobenzoate-glutamate [cytosol] + H+ [cytosol]. ABG4t2, encoded by k141_751_53.
- Calcium [cytosol] + Sodium [extracellular space] <-> Calcium [extracellular space] + Sodium [cytosol]. CAt6, encoded by k141_376_96. Rhea 29255, 29256; MetaNetX MNXR96460.
- Beta D-Galactose [extracellular space] + H+ [extracellular space] -> Beta D-Galactose [cytosol] + H+ [cytosol]. GALt2_3, no gene assigned.
- H+ [extracellular space] + Sodium [extracellular space] -> H+ [cytosol] + Sodium [cytosol]. NAt6, encoded by k141_1446_33 or k141_751_291.
- H+ [extracellular space] + D-Sorbitol [extracellular space] -> H+ [cytosol] + D-Sorbitol [cytosol]. D sorbitol transport in via proton symport, encoded by k141_128_149. MetaNetX MNXR104291.
- Sodium [extracellular space] + Phosphate [extracellular space] -> Sodium [cytosol] + Phosphate [cytosol]. Major Facilitator(MFS) TCDB:2.A.1.14.6, encoded by k141_1355_231. MetaNetX MNXR102849.

Genes: k141_751_53, k141_376_96, k141_1446_33, k141_751_291, k141_128_149, k141_1355_231